Transport, Inner Membrane in an organism or community that the file does not name
Subsystem of PneurophiliaMK1 (maureencarey/paradigm), a genome-scale metabolic model of an organism or community that the file does not name. It holds 46 reactions and 7 genes.
The model file names no subsystems; reactions are grouped by the subsystem or pathway that their identifiers have in BiGG, VMH, KEGG or MetaCyc, so a group may be only a fragment of its pathway.

1. Ethanesulfonate transport via ABC system (periplasm) (ETHSO3abcppc)
   ATP [cytoplasm] + Ethanesulfonate [extracellular] + H2O [cytoplasm] -> ADP [cytoplasm] + Ethanesulfonate [cytoplasm] + H+ [cytoplasm] + Phosphate [cytoplasm]
   Genes: M153_1300005994-t31_1-p1
   MetaNetX MNXR97977

2. Isethionate transport via ABC system (periplasm) (ISETACabcppc)
   ATP [cytoplasm] + H2O [cytoplasm] + Isethionic acid [extracellular] -> ADP [cytoplasm] + H+ [cytoplasm] + Isethionic acid [cytoplasm] + Phosphate [cytoplasm]
   Genes: M153_1300005994-t31_1-p1
   MetaNetX MNXR100880

3. Phosphatidate transport via ABC system (n-C14:1, periplasm) (PA141abcppc)
   ATP [cytoplasm] + H2O [cytoplasm] + 1,2-ditetradec-7-enoyl-sn-glycerol 3-phosphate [cytoplasm] -> ADP [cytoplasm] + H+ [cytoplasm] + 1,2-ditetradec-7-enoyl-sn-glycerol 3-phosphate [periplasm] + Phosphate [cytoplasm]
   Genes: M153_17680002173-t31_1-p1 or M153_544000377-t31_1-p1
   MetaNetX MNXR102306

4. Phosphatidate transport via ABC system (n-C14:0, periplasm) (PA140abcppc)
   ATP [cytoplasm] + H2O [cytoplasm] + 1,2-ditetradecanoyl-sn-glycerol 3-phosphate [cytoplasm] -> ADP [cytoplasm] + H+ [cytoplasm] + 1,2-ditetradecanoyl-sn-glycerol 3-phosphate [periplasm] + Phosphate [cytoplasm]
   Genes: M153_17680002173-t31_1-p1 or M153_544000377-t31_1-p1
   MetaNetX MNXR102305

5. Phosphatidate transport via ABC system (n-C16:0, periplasm) (PA160abcppc)
   ATP [cytoplasm] + H2O [cytoplasm] + 1,2-dihexadecanoyl-sn-glycerol 3-phosphate [cytoplasm] -> ADP [cytoplasm] + H+ [cytoplasm] + 1,2-dihexadecanoyl-sn-glycerol 3-phosphate [periplasm] + Phosphate [cytoplasm]
   Genes: M153_17680002173-t31_1-p1 or M153_544000377-t31_1-p1
   MetaNetX MNXR102307

6. Enterochelin transport2 via ABC system periplasm (FEENTER2tppc)
   ATP [cytoplasm] + Enterochelin [cytoplasm] + H2O [cytoplasm] -> ADP [cytoplasm] + Enterochelin [extracellular] + H+ [cytoplasm] + Phosphate [cytoplasm]
   Genes: M153_7510001393-t31_1-p1
   MetaNetX MNXR99542

7. Phosphatidylethanolamine transport via ABC system (n-C14:0, periplasm) (PE140abcppc)
   ATP [cytoplasm] + H2O [cytoplasm] + Phosphatidylethanolamine (ditetradecanoyl, n-C14:0) [cytoplasm] -> ADP [cytoplasm] + H+ [cytoplasm] + Phosphatidylethanolamine (ditetradecanoyl, n-C14:0) [periplasm] + Phosphate [cytoplasm]
   Genes: M153_17680002173-t31_1-p1 or M153_544000377-t31_1-p1
   MetaNetX MNXR102442

8. 1,4-alpha-D-glucan transport via ABC system (periplasm) (14GLUCANabcppc)
   1,4-alpha-D-glucan [extracellular] + ATP [cytoplasm] + H2O [cytoplasm] -> 1,4-alpha-D-glucan [cytoplasm] + ADP [cytoplasm] + H+ [cytoplasm] + Phosphate [cytoplasm]
   Genes: M153_1890002928-t31_1-p1
   MetaNetX MNXR94693

9. Phosphatidylethanolamine transport via ABC system (n-C16:0, periplasm) (PE160abcppc)
   ATP [cytoplasm] + H2O [cytoplasm] + Phosphatidylethanolamine (dihexadecanoyl, n-C16:0) [cytoplasm] -> ADP [cytoplasm] + H+ [cytoplasm] + Phosphatidylethanolamine (dihexadecanoyl, n-C16:0) [periplasm] + Phosphate [cytoplasm]
   Genes: M153_17680002173-t31_1-p1 or M153_544000377-t31_1-p1
   MetaNetX MNXR102444

10. Phosphatidylglycerol transport via ABC system (n-C16:0, periplasm) (PG160abcppc)
   ATP [cytoplasm] + H2O [cytoplasm] + Phosphatidylglycerol (dihexadecanoyl, n-C16:0) [cytoplasm] -> ADP [cytoplasm] + H+ [cytoplasm] + Phosphatidylglycerol (dihexadecanoyl, n-C16:0) [periplasm] + Phosphate [cytoplasm]
   Genes: M153_17680002173-t31_1-p1 or M153_544000377-t31_1-p1
   MetaNetX MNXR102519

11. Phosphatidylethanolamine transport via ABC system (n-C16:1, periplasm) (PE161abcppc)
   ATP [cytoplasm] + H2O [cytoplasm] + Phosphatidylethanolamine (dihexadec-9enoyl, n-C16:1) [cytoplasm] -> ADP [cytoplasm] + H+ [cytoplasm] + Phosphatidylethanolamine (dihexadec-9enoyl, n-C16:1) [periplasm] + Phosphate [cytoplasm]
   Genes: M153_17680002173-t31_1-p1 or M153_544000377-t31_1-p1
   MetaNetX MNXR102445

12. Phosphatidylglycerophosphate transport via ABC system (n-C12:0, periplasm) (PGP120abcppc)
   ATP [cytoplasm] + H2O [cytoplasm] + Phosphatidylglycerophosphate (didodecanoyl, n-C12:0) [cytoplasm] -> ADP [cytoplasm] + H+ [cytoplasm] + Phosphatidylglycerophosphate (didodecanoyl, n-C12:0) [periplasm] + Phosphate [cytoplasm]
   Genes: M153_17680002173-t31_1-p1 or M153_544000377-t31_1-p1
   MetaNetX MNXR102550

13. Phosphatidylglycerol transport via ABC system (n-C12:0, periplasm) (PG120abcppc)
   ATP [cytoplasm] + H2O [cytoplasm] + Phosphatidylglycerol (didodecanoyl, n-C12:0) [cytoplasm] -> ADP [cytoplasm] + H+ [cytoplasm] + Phosphatidylglycerol (didodecanoyl, n-C12:0) [periplasm] + Phosphate [cytoplasm]
   Genes: M153_17680002173-t31_1-p1 or M153_544000377-t31_1-p1
   MetaNetX MNXR102516

14. Phosphatidylglycerophosphate transport via ABC system (n-C14:1, periplasm) (PGP141abcppc)
   ATP [cytoplasm] + H2O [cytoplasm] + Phosphatidylglycerophosphate (ditetradec-7-enoyl, n-C14:1) [cytoplasm] -> ADP [cytoplasm] + H+ [cytoplasm] + Phosphatidylglycerophosphate (ditetradec-7-enoyl, n-C14:1) [periplasm] + Phosphate [cytoplasm]
   Genes: M153_17680002173-t31_1-p1 or M153_544000377-t31_1-p1
   MetaNetX MNXR102552

15. Phosphatidylglycerol transport via ABC system (n-C14:0, periplasm) (PG140abcppc)
   ATP [cytoplasm] + H2O [cytoplasm] + Phosphatidylglycerol (ditetradecanoyl, n-C14:0) [cytoplasm] -> ADP [cytoplasm] + H+ [cytoplasm] + Phosphatidylglycerol (ditetradecanoyl, n-C14:0) [periplasm] + Phosphate [cytoplasm]
   Genes: M153_17680002173-t31_1-p1 or M153_544000377-t31_1-p1
   MetaNetX MNXR102517

16. Phosphatidylglycerol transport via ABC system (n-C18:1, periplasm) (PG181abcppc)
   ATP [cytoplasm] + H2O [cytoplasm] + Phosphatidylglycerol (dioctadec-11-enoyl, n-C18:1) [cytoplasm] -> ADP [cytoplasm] + H+ [cytoplasm] + Phosphatidylglycerol (dioctadec-11-enoyl, n-C18:1) [periplasm] + Phosphate [cytoplasm]
   Genes: M153_17680002173-t31_1-p1 or M153_544000377-t31_1-p1
   MetaNetX MNXR102524

17. Sulfoacetate transport via ABC system (periplasm) (SULFACabcppc)
   ATP [cytoplasm] + H2O [cytoplasm] + Sulfoacetate [extracellular] -> ADP [cytoplasm] + H+ [cytoplasm] + Phosphate [cytoplasm] + Sulfoacetate [cytoplasm]
   Genes: M153_1300005994-t31_1-p1
   MetaNetX MNXR104645

18. Phosphatidylglycerophosphate transport via ABC system (n-C16:1, periplasm) (PGP161abcppc)
   ATP [cytoplasm] + H2O [cytoplasm] + Phosphatidylglycerophosphate (dihexadec-9-enoyl, n-C16:1) [cytoplasm] -> ADP [cytoplasm] + H+ [cytoplasm] + Phosphatidylglycerophosphate (dihexadec-9-enoyl, n-C16:1) [periplasm] + Phosphate [cytoplasm]
   Genes: M153_17680002173-t31_1-p1 or M153_544000377-t31_1-p1
   MetaNetX MNXR102554

19. Phosphatidylglycerophosphate transport via ABC system (n-C18:0, periplasm) (PGP180abcppc)
   ATP [cytoplasm] + H2O [cytoplasm] + Phosphatidylglycerophosphate (dioctadecanoyl, n-C18:0) [cytoplasm] -> ADP [cytoplasm] + H+ [cytoplasm] + Phosphatidylglycerophosphate (dioctadecanoyl, n-C18:0) [periplasm] + Phosphate [cytoplasm]
   Genes: M153_17680002173-t31_1-p1 or M153_544000377-t31_1-p1
   MetaNetX MNXR102555

20. KDO(2)-lipid IV A transport via ABC system (periplasm) (K2L4Aabcppc)
   ATP [cytoplasm] + H2O [cytoplasm] + KDO(2)-lipid IV(A) [cytoplasm] -> ADP [cytoplasm] + H+ [cytoplasm] + KDO(2)-lipid IV(A) [extracellular] + Phosphate [cytoplasm]
   Genes: M153_17680002173-t31_1-p1 or M153_544000377-t31_1-p1
   Rhea 35249, 35248; MetaNetX MNXR100899

21. Phosphatidylserine transport via ABC system (n-C18:1, periplasm) (PS181abcppc)
   ATP [cytoplasm] + H2O [cytoplasm] + Phosphatidylserine (dioctadec-11-enoyl, n-C18:1) [cytoplasm] -> ADP [cytoplasm] + H+ [cytoplasm] + Phosphate [cytoplasm] + Phosphatidylserine (dioctadec-11-enoyl, n-C18:1) [periplasm]
   Genes: M153_544000377-t31_1-p1
   MetaNetX MNXR103224

22. Phosphatidate transport via ABC system (n-C16:1, periplasm) (PA161abcppc)
   ATP [cytoplasm] + H2O [cytoplasm] + 1,2-dihexadec-9-enoyl-sn-glycerol 3-phosphate [cytoplasm] -> ADP [cytoplasm] + H+ [cytoplasm] + 1,2-dihexadec-9-enoyl-sn-glycerol 3-phosphate [periplasm] + Phosphate [cytoplasm]
   Genes: M153_17680002173-t31_1-p1 or M153_544000377-t31_1-p1
   MetaNetX MNXR102308

23. Phosphatidylethanolamine transport via ABC system (n-C14:1, periplasm) (PE141abcppc)
   ATP [cytoplasm] + H2O [cytoplasm] + Phosphatidylethanolamine (ditetradec-7-enoyl, n-C14:1) [cytoplasm] -> ADP [cytoplasm] + H+ [cytoplasm] + Phosphatidylethanolamine (ditetradec-7-enoyl, n-C14:1) [periplasm] + Phosphate [cytoplasm]
   Genes: M153_17680002173-t31_1-p1 or M153_544000377-t31_1-p1
   MetaNetX MNXR102443

24. Phosphatidylglycerol transport via ABC system (n-C16:1, periplasm) (PG161abcppc)
   ATP [cytoplasm] + H2O [cytoplasm] + Phosphatidylglycerol (dihexadec-9-enoyl, n-C16:1) [cytoplasm] -> ADP [cytoplasm] + H+ [cytoplasm] + Phosphatidylglycerol (dihexadec-9-enoyl, n-C16:1) [periplasm] + Phosphate [cytoplasm]
   Genes: M153_17680002173-t31_1-p1 or M153_544000377-t31_1-p1
   MetaNetX MNXR102520

25. Phosphatidylglycerophosphate transport via ABC system (n-C16:0, periplasm) (PGP160abcppc)
   ATP [cytoplasm] + H2O [cytoplasm] + Phosphatidylglycerophosphate (dihexadecanoyl, n-C16:0) [cytoplasm] -> ADP [cytoplasm] + H+ [cytoplasm] + Phosphatidylglycerophosphate (dihexadecanoyl, n-C16:0) [periplasm] + Phosphate [cytoplasm]
   Genes: M153_17680002173-t31_1-p1 or M153_544000377-t31_1-p1
   MetaNetX MNXR102553

26. Phosphatidylglycerophosphate transport via ABC system (n-C18:1, periplasm) (PGP181abcppc)
   ATP [cytoplasm] + H2O [cytoplasm] + Phosphatidylglycerophosphate (dioctadec-11-enoyl, n-C18:1) [cytoplasm] -> ADP [cytoplasm] + H+ [cytoplasm] + Phosphatidylglycerophosphate (dioctadec-11-enoyl, n-C18:1) [periplasm] + Phosphate [cytoplasm]
   Genes: M153_17680002173-t31_1-p1 or M153_544000377-t31_1-p1
   MetaNetX MNXR102558

27. Phosphatidylserine transport via ABC system (n-C12:0, periplasm) (PS120abcppc)
   ATP [cytoplasm] + H2O [cytoplasm] + Phosphatidylserine (didodecanoyl, n-C12:0) [cytoplasm] -> ADP [cytoplasm] + H+ [cytoplasm] + Phosphate [cytoplasm] + Phosphatidylserine (didodecanoyl, n-C12:0) [periplasm]
   Genes: M153_544000377-t31_1-p1
   MetaNetX MNXR103218

28. Phosphatidylserine transport via ABC system (n-C16:0, periplasm) (PS160abcppc)
   ATP [cytoplasm] + H2O [cytoplasm] + Phosphatidylserine (dihexadecanoyl, n-C16:0) [cytoplasm] -> ADP [cytoplasm] + H+ [cytoplasm] + Phosphate [cytoplasm] + Phosphatidylserine (dihexadecanoyl, n-C16:0) [periplasm]
   Genes: M153_544000377-t31_1-p1
   MetaNetX MNXR103221

29. Phosphatidylserine transport via ABC system (n-C14:1, periplasm) (PS141abcppc)
   ATP [cytoplasm] + H2O [cytoplasm] + Phosphatidylserine (ditetradec-7-enoyl, n-C14:1) [cytoplasm] -> ADP [cytoplasm] + H+ [cytoplasm] + Phosphate [cytoplasm] + Phosphatidylserine (ditetradec-7-enoyl, n-C14:1) [periplasm]
   Genes: M153_544000377-t31_1-p1
   MetaNetX MNXR103220

30. Phosphatidylserine transport via ABC system (n-C16:1, periplasm) (PS161abcppc)
   ATP [cytoplasm] + H2O [cytoplasm] + Phosphatidylserine (dihexadec-9-enoyl, n-C16:1) [cytoplasm] -> ADP [cytoplasm] + H+ [cytoplasm] + Phosphate [cytoplasm] + Phosphatidylserine (dihexadec-9-enoyl, n-C16:1) [periplasm]
   Genes: M153_544000377-t31_1-p1
   MetaNetX MNXR103222

31. Chromate transport via ABC system (periplasm) (CRO4abcppc)
   ATP [cytoplasm] + Chromate [extracellular] + H2O [cytoplasm] -> ADP [cytoplasm] + Chromate [cytoplasm] + H+ [cytoplasm] + Phosphate [cytoplasm]
   Genes: M153_5000037947-t31_1-p1
   MetaNetX MNXR96912

32. Phosphatidate transport via ABC system (n-C12:0, periplasm) (PA120abcppc)
   ATP [cytoplasm] + H2O [cytoplasm] + 1,2-didodecanoyl-sn-glycerol 3-phosphate [cytoplasm] -> ADP [cytoplasm] + H+ [cytoplasm] + 1,2-didodecanoyl-sn-glycerol 3-phosphate [periplasm] + Phosphate [cytoplasm]
   Genes: M153_17680002173-t31_1-p1 or M153_544000377-t31_1-p1
   MetaNetX MNXR102304

33. Butanesulfonate transport via ABC system (periplasm) (BUTSO3abcppc)
   ATP [cytoplasm] + Butanesulfonate [extracellular] + H2O [cytoplasm] -> ADP [cytoplasm] + Butanesulfonate [cytoplasm] + H+ [cytoplasm] + Phosphate [cytoplasm]
   Genes: M153_1300005994-t31_1-p1
   MetaNetX MNXR96350

34. Phosphatidate transport via ABC system (n-C18:0, periplasm) (PA180abcppc)
   ATP [cytoplasm] + H2O [cytoplasm] + 1,2-dioctadecanoyl-sn-glycerol 3-phosphate [cytoplasm] -> ADP [cytoplasm] + H+ [cytoplasm] + 1,2-dioctadecanoyl-sn-glycerol 3-phosphate [periplasm] + Phosphate [cytoplasm]
   Genes: M153_17680002173-t31_1-p1 or M153_544000377-t31_1-p1
   MetaNetX MNXR102309

35. Phosphatidate transport via ABC system (n-C18:1, periplasm) (PA181abcppc)
   ATP [cytoplasm] + H2O [cytoplasm] + 1,2-dioctadec-11-enoyl-sn-glycerol 3-phosphate [cytoplasm] -> ADP [cytoplasm] + H+ [cytoplasm] + 1,2-dioctadec-11-enoyl-sn-glycerol 3-phosphate [periplasm] + Phosphate [cytoplasm]
   Genes: M153_17680002173-t31_1-p1 or M153_544000377-t31_1-p1
   MetaNetX MNXR102310

36. Phosphatidylethanolamine transport via ABC system (n-C12:0, periplasm) (PE120abcppc)
   ATP [cytoplasm] + H2O [cytoplasm] + Phosphatidylethanolamine (didodecanoyl, n-C12:0) [cytoplasm] -> ADP [cytoplasm] + H+ [cytoplasm] + Phosphatidylethanolamine (didodecanoyl, n-C12:0) [periplasm] + Phosphate [cytoplasm]
   Genes: M153_17680002173-t31_1-p1 or M153_544000377-t31_1-p1
   MetaNetX MNXR102441

37. Phosphatidylethanolamine transport via ABC system (n-C18:0, periplasm) (PE180abcppc)
   ATP [cytoplasm] + H2O [cytoplasm] + Phosphatidylethanolamine (dioctadecanoyl, n-C18:0) [cytoplasm] -> ADP [cytoplasm] + H+ [cytoplasm] + Phosphatidylethanolamine (dioctadecanoyl, n-C18:0) [periplasm] + Phosphate [cytoplasm]
   Genes: M153_17680002173-t31_1-p1 or M153_544000377-t31_1-p1
   MetaNetX MNXR102450

38. Phosphatidylethanolamine transport via ABC system (n-C18:1, periplasm) (PE181abcppc)
   ATP [cytoplasm] + H2O [cytoplasm] + Phosphatidylethanolamine (dioctadec-11-enoyl, n-C18:1) [cytoplasm] -> ADP [cytoplasm] + H+ [cytoplasm] + Phosphatidylethanolamine (dioctadec-11-enoyl, n-C18:1) [periplasm] + Phosphate [cytoplasm]
   Genes: M153_17680002173-t31_1-p1 or M153_544000377-t31_1-p1
   MetaNetX MNXR102459

39. Phosphatidylglycerol transport via ABC system (n-C14:1, periplasm) (PG141abcppc)
   ATP [cytoplasm] + H2O [cytoplasm] + Phosphatidylglycerol (ditetradec-7-enoyl, n-C14:1) [cytoplasm] -> ADP [cytoplasm] + H+ [cytoplasm] + Phosphatidylglycerol (ditetradec-7-enoyl, n-C14:1) [periplasm] + Phosphate [cytoplasm]
   Genes: M153_17680002173-t31_1-p1 or M153_544000377-t31_1-p1
   MetaNetX MNXR102518

40. Phosphatidylglycerol transport via ABC system (n-C18:0, periplasm) (PG180abcppc)
   ATP [cytoplasm] + H2O [cytoplasm] + Phosphatidylglycerol (dioctadecanoyl, n-C18:0) [cytoplasm] -> ADP [cytoplasm] + H+ [cytoplasm] + Phosphatidylglycerol (dioctadecanoyl, n-C18:0) [periplasm] + Phosphate [cytoplasm]
   Genes: M153_17680002173-t31_1-p1 or M153_544000377-t31_1-p1
   MetaNetX MNXR102521

41. D-alanyl-D-alanine (DalaDala) transport via ABC system (periplasm) (ALAALAabcppc)
   D-Alanyl-D-alanine [extracellular] + ATP [cytoplasm] + H2O [cytoplasm] -> ADP [cytoplasm] + D-Alanyl-D-alanine [cytoplasm] + H+ [cytoplasm] + Phosphate [cytoplasm]
   Genes: M153_4240003080-t31_1-p1
   MetaNetX MNXR95677

42. Salmochelin S4 transport via ABC system periplasm (SALCHS4abcppc)
   ATP [cytoplasm] + H2O [cytoplasm] + Salmochelin-S4 [cytoplasm] -> ADP [cytoplasm] + H+ [cytoplasm] + Phosphate [cytoplasm] + Salmochelin-S4 [extracellular]
   Genes: M153_7510001393-t31_1-p1
   MetaNetX MNXR104260

43. Phosphatidylglycerophosphate transport via ABC system (n-C14:0, periplasm) (PGP140abcppc)
   ATP [cytoplasm] + H2O [cytoplasm] + Phosphatidylglycerophosphate (ditetradecanoyl, n-C14:0) [cytoplasm] -> ADP [cytoplasm] + H+ [cytoplasm] + Phosphatidylglycerophosphate (ditetradecanoyl, n-C14:0) [periplasm] + Phosphate [cytoplasm]
   Genes: M153_17680002173-t31_1-p1 or M153_544000377-t31_1-p1
   MetaNetX MNXR102551

44. Phosphatidylserine transport via ABC system (n-C14:0, periplasm) (PS140abcppc)
   ATP [cytoplasm] + H2O [cytoplasm] + Phosphatidylserine (ditetradecanoyl, n-C14:0) [cytoplasm] -> ADP [cytoplasm] + H+ [cytoplasm] + Phosphate [cytoplasm] + Phosphatidylserine (ditetradecanoyl, n-C14:0) [periplasm]
   Genes: M153_544000377-t31_1-p1
   MetaNetX MNXR103219

45. Phosphatidylserine transport via ABC system (n-C18:0, periplasm) (PS180abcppc)
   ATP [cytoplasm] + H2O [cytoplasm] + Phosphatidylserine (dioctadecanoyl, n-C18:0) [cytoplasm] -> ADP [cytoplasm] + H+ [cytoplasm] + Phosphate [cytoplasm] + Phosphatidylserine (dioctadecanoyl, n-C18:0) [periplasm]
   Genes: M153_544000377-t31_1-p1
   MetaNetX MNXR103223

46. Sulfite transport via ABC system (periplasm) (SO3abcppc)
   ATP [cytoplasm] + H2O [cytoplasm] + Sulfite [extracellular] -> ADP [cytoplasm] + H+ [cytoplasm] + Phosphate [cytoplasm] + Sulfite [cytoplasm]
   Genes: M153_5000037947-t31_1-p1
   MetaNetX MNXR104458

Genes: M153_1300005994-t31_1-p1, M153_17680002173-t31_1-p1, M153_544000377-t31_1-p1, M153_7510001393-t31_1-p1, M153_1890002928-t31_1-p1, M153_5000037947-t31_1-p1, M153_4240003080-t31_1-p1